One subsystem of bin2.mdl (vicru93/Community-scale-metabolic-modelling-in-AD), a genome-scale metabolic model of an organism or community that the file does not name: 4 reactions and 4 genes.
The model file names no subsystems; reactions are grouped by the subsystem or pathway that their identifiers have in BiGG, VMH, KEGG or MetaCyc, so a group may be only a fragment of its pathway.

1. UDP-N-acetylmuramate:NADP+ oxidoreductase, EC 1.3.1.98, 1.1.1.158
   NADP + UDP-MurNAc <=> NADPH + H+ + UDP-N-acetylglucosamine enolpyruvate  (cytosol)
   Genes: (bin2_SPAdes_re-assembly_contigs.fa_assembly.RAST.CDS.199 and bin2_SPAdes_re-assembly_contigs.fa_assembly.RAST.CDS.199_mRNA) or bin2_SPAdes_re-assembly_contigs.fa_assembly.RAST.CDS.199
   Rhea 12251, 12250; KEGG R03192; MetaNetX MNXR141027, MNXR105041

2. Phosphoenolpyruvate:UDP-N-acetyl-D-glucosamine 1-carboxyvinyl-transferase, EC 2.5.1.7
   UDP-N-acetylglucosamine + Phosphoenolpyruvate => Phosphate + UDP-N-acetylglucosamine enolpyruvate  (cytosol)
   Genes: bin2_SPAdes_re-assembly_contigs.fa_assembly.RAST.CDS.171_mRNA and bin2_SPAdes_re-assembly_contigs.fa_assembly.RAST.CDS.171
   Rhea 18684, 18682; KEGG R00660; MetaNetX MNXR105032

3. N-Acetyl-D-glucosamine-6-phosphate amidohydrolase, EC 3.5.1.25
   Acetate + D-Glucosamine phosphate => H2O + N-Acetyl-D-glucosamine 6-phosphate  (cytosol)
   Rhea 22939, 22937; KEGG R02059; MetaNetX MNXR95528

4. N-Acetyl-D-glucosamine 1-phosphate 1,6-phosphomutase, EC 5.4.2.3
   N-Acetyl-D-glucosamine 6-phosphate => N-Acetyl-D-glucosamine1-phosphate  (cytosol)
   KEGG R08193; MetaNetX MNXR137995, MNXR111765

Genes: bin2_SPAdes_re-assembly_contigs.fa_assembly.RAST.CDS.199, bin2_SPAdes_re-assembly_contigs.fa_assembly.RAST.CDS.199_mRNA, bin2_SPAdes_re-assembly_contigs.fa_assembly.RAST.CDS.171_mRNA, bin2_SPAdes_re-assembly_contigs.fa_assembly.RAST.CDS.171

Subsystem: Amino sugar and nucleotide sugar metabolism